AGORA2 Staphylococcus aureus subsp aureus C101: genome-scale metabolic model of Staphylococcus aureus subsp aureus C101 (version 2.01)
AGORA2 reconstructs the metabolism of human-associated microbes: drafts from KBase/ModelSEED refined with the DEMETER pipeline (Heinken et al. 2023, PMID 36658342).

The model has 1380 reactions, 1153 metabolites and 818 genes. Metabolites by compartment: cytosol 991, extracellular space 162.

Subsystems (reactions, genes):
- Transport, extracellular: 183, 147
- Exchange/demand reaction: 179, 111
- Glycerophospholipid metabolism: 160, 21
- Fatty acid synthesis: 119, 9
- Cell wall biosynthesis: 74, 32
- Nucleotide interconversion: 67, 30
- Valine, leucine, and isoleucine metabolism: 34, 26
- Glycolysis/gluconeogenesis: 32, 31
- Ubiquinone and other terpenoid-quinone biosynthesis: 24, 11
- Folate metabolism: 24, 18
- Pyrimidine synthesis: 23, 14
- Citric acid cycle: 22, 21
- Arginine and proline metabolism: 22, 26
- Pyruvate metabolism: 22, 26
- Glycine, serine, alanine, and threonine metabolism: 21, 22
- Pentose phosphate pathway: 20, 19
- Methionine and cysteine metabolism: 19, 20
- Peptide metabolism: 18, 3
- Histidine metabolism: 17, 16
- Aminosugar metabolism: 13, 16
- Vitamin B2 metabolism: 13, 12
- Reactions with no subsystem: 13, 19
- Vitamin B12 metabolism: 11, 3
- CoA synthesis: 11, 10
- Purine synthesis: 11, 12
- Phenylalanine metabolism: 11, 11
- Purine catabolism: 10, 9
- Heme synthesis: 10, 10
- Pyrimidine catabolism: 10, 4
- NAD metabolism: 10, 8
- Galactose metabolism: 9, 6
- Tryptophan metabolism: 9, 14
- Fatty acid oxidation: 9, 8
- Thiamine metabolism: 9, 9
- Alanine and aspartate metabolism: 8, 8
- Lysine metabolism: 7, 7
- Urea cycle: 7, 6
- Glutamate metabolism: 7, 8
- Terpenoid backbone biosynthesis: 7, 5
- Glyoxylate and dicarboxylate metabolism: 7, 10
- Glutathione metabolism: 6, 4
- Cholesterol metabolism: 6, 5
- Fructose and mannose metabolism: 6, 6
- Propanoate metabolism: 5, 7
- Squalene and cholesterol synthesis: 5, 5
- Starch and sucrose metabolism: 5, 4
- Unassigned: 5, 4
- Beta-alanine metabolism: 4, 3
- Drug metabolism: 4, 3
- Butanoate metabolism: 4, 5
- Nucleotide salvage pathway: 4, 4
- Biotin metabolism: 4, 5
- Pentose and glucuronate interconversions: 3, 2
- Tetrahydrobiopterin metabolism: 3, 2
- Naphthalene degradation: 3, 1
- Inositol phosphate metabolism: 3, 1
- Tyrosine metabolism: 3, 4
- ROS detoxification: 3, 8
- Polycyclic aromatic hydrocarbon degradation: 2, 1
- Vitamin B6 metabolism: 2, 3
- Aminobenzoate degradation: 2, 2
- Methane metabolism: 2, 2
- Oxidative phosphorylation: 2, 5
- tRNA Charging: 2, 2
- Nitrogen metabolism: 2, 1
- Sulfur metabolism: 2, 4
- Benzoate degradation: 1, 1
- Miscellaneous: 1, 0
- Selenoamino acid metabolism: 1, 1
- Biosynthesis of siderophore group nonribosomal peptides: 1, 1
- Lipoate metabolism: 1, 2
- Others: 1, 1